One subsystem of Path2Models BMID000000140752, a genome-scale metabolic model of Streptococcus infantarius (strain CJ18): 4 reactions and 6 genes.
The model assigns no subsystems; reactions are grouped by the KEGG pathway of their KEGG reaction, so a group may be only a fragment of its pathway. Arrows are two-way because the pipeline did not curate directions.

1. acetyl-CoA:phosphate acetyltransferase, EC 2.3.1.8
   CoA + acetyl phosphate(2-) <=> acetyl-CoA(4-) + phosphate  (intracellular)
   Genes: Sinf_0827

2. ATP:acetate phosphotransferase, EC 2.7.2.1, 2.7.2.15
   acetyl phosphate(2-) + ADP <=> acetate + ATP  (intracellular)
   Genes: Sinf_0105

3. L-glutamate:NAD+ oxidoreductase (deaminating), EC 1.4.1.2, 1.4.1.3, 1.4.1.4
   H2O + NAD(+) + L-glutamate <=> H(+) + NADH(2-) + NH4(+) + 2-oxoglutarate  (intracellular)
   Genes: Sinf_1118 or Sinf_1698 or Sinf_1699

4. L-Alanine:NAD+ oxidoreductase (deaminating), EC 1.4.1.1
   H2O + L-alanine zwitterion + NAD(+) <=> H(+) + NADH(2-) + NH4(+) + pyruvate  (intracellular)
   Genes: Sinf_1602

Genes: Sinf_0827, Sinf_0105, Sinf_1118, Sinf_1698, Sinf_1699, Sinf_1602

Subsystem: Taurine and hypotaurine metabolism